Organism: Saccharomyces cerevisiae
Category: Metabolite Pathway / Metabolic

## Description
The biosynthesis of cardiolipin (CL) begins in the endoplasmic reticulum. Glycerone phosphate interacts with an NADPH resulting in the release of NADP and glycerol 3-phosphate. Glycerol 3-phosphate reacts with glycerol-3-phosphate O-acyltransferase resulting in the release of 1-acyl-sn-glycerol 3-phosphate (lysophosphatidic acid or LysoPA). The resulting compound reacts with an acyl-CoA via lysophosphatidate acyltransferase, resulting in the release of a phosphatidic acid (PA or 1,2-diacyl-sn-glycerol 3-phosphate). Phosphatidic acid is transported to the mitochondrial outer membrane. Once in, it gets transported into the mitochondrial inner membrane. The phosphatidic acid reacts with cytidine triphosphate through a phosphatidate cytidyltransferase resulting in the release of a CDP-diacylglycerol (CDP-DG). The resulting compound reacts with a glycerol 3-phosphate through a CDP-diacylglycerol-glycerol-3-phosphate 3-phosphatidyltransferase resulting in the release of cytidine monophosphate and phosphatidylglycerophosphate (PGP). PGP reacts with phosphatidylglycerophosphatase GEP4 resulting in the release of phosphatidylglycerol (PG). PG reacts with a CDP-DG through a cardiolipin synthase resulting in the release of CL and cytidine monophosphate. Cardiolipin remodelling begins with the removal of an acyl chain to form 1-monolysocardiolipin (1-MLCL) via the lipase Cld1p. This is followed by the enzyme Taz1p transferring an acyl chain from a phospholipid (e.g. phosphatidylcholine) to reform cardiolipin.

## Reactions and transport
1. Hydrogen Ion + Glycerone phosphate + NADPH => NADP + Glycerol 3-phosphate
2. (2E)-Hexadecenoyl-CoA + Glycerol 3-phosphate => Coenzyme A + 1-palmitoylglycerol 3-phosphate; catalyst: Glycerol-3-phosphate O-acyltransferase (GPT2, SCT1)
3. Palmityl-CoA + 1-palmitoylglycerol 3-phosphate => Coenzyme A + PA(10:0/14:1(11Z)); catalyst: oleoyl-CoA: lysophosphatidate acyltransferase (LOA1, ALE1, TGL4, SLC1, TGL5)
4. Transport: PA(10:0/14:1(11Z)) [Endoplasmic Reticulum] => PA(10:0/14:1(11Z)) [Mitochondrial Outer Membrane]; transporter: ERMES COMPLEX (MMM1, MDM12, MDM10, MDM34)
5. Transport: PA(10:0/14:1(11Z)) [Mitochondrial Outer Membrane] => PA(10:0/14:1(11Z)) [Inner Membrane]; transporter: Ups1/Mdm35p heterodimer (UPS1, MDM35)
6. Cytidine triphosphate + Hydrogen Ion + PA(10:0/14:1(11Z)) => CDP-DG(10:0/14:1(11Z)) + Pyrophosphate; catalyst: Phosphatidate cytidylyltransferase (CDS1, TAM41); EC 2.7.7.41
7. CDP-DG(10:0/14:1(11Z)) + Glycerol 3-phosphate => Cytidine monophosphate + PGP(16:0/16:0) + Hydrogen Ion; catalyst: CDP-diacylglycerol--glycerol-3-phosphate 3-phosphatidyltransferase (PGS1); EC 2.7.8.5
8. Water + PGP(16:0/16:0) => PG(16:0/16:0) + Phosphate; catalyst: Phosphatidylglycerophosphatase GEP4, mitochondrial (GEP4); EC 3.1.3.27
9. CDP-DG(16:1(11Z)/22:1(9Z)) + PG(16:0/16:0) => Cytidine monophosphate + Hydrogen Ion + CL(10:0/14:1(11Z)/16:1(11Z)/22:1(9Z)); catalyst: Cardiolipin synthase (CMP-forming) (CRD1); EC 2.7.8.41
10. CL(10:0/14:1(11Z)/16:1(11Z)/22:1(9Z)) => CL(10:0/14:1(11Z)/16:1(11Z)/22:1(9Z)) (the change is not specified)
11. CL(10:0/14:1(11Z)/16:1(11Z)/22:1(9Z)) => 1-MLCL(0:0/16:0/16:0/16:0); catalyst: lipase Cldp1 (CENPK1137D_3078)
12. 1-MLCL(0:0/16:0/16:0/16:0) => 2-MLCL(16:0/16:0/16:0/0:0)
13. 2-MLCL(16:0/16:0/16:0/0:0) => 2-MLCL(16:0/16:0/16:0/0:0) (the change is not specified)
14. 2-MLCL(16:0/16:0/16:0/0:0) => CL(10:0/14:1(11Z)/16:1(11Z)/22:1(9Z)); catalyst: transacylase Taz1p (CENPK1137D_1833)

## Proteins
Glycerol-3-phosphate O-acyltransferase 2 (GPT2, P36148); Glycerol-3-phosphate O-acyltransferase 1 (SCT1, P32784); acyl-CoA:lyso-phospholipid acyltransferase (ALE1, Q08548); Probable 1-acyl-sn-glycerol-3-phosphate acyltransferase (SLC1, P33333); Lipase 4 (TGL4, P36165); Lysophosphatidic acid:oleoyl-CoA acyltransferase 1 (LOA1, Q06508); Lipase 5 (TGL5, Q12043); CDP-diacylglycerol--glycerol-3-phosphate 3-phosphatidyltransferase (PGS1, P25578); Phosphatidate cytidylyltransferase, mitochondrial (TAM41, P53230); Phosphatidylglycerophosphatase GEP4, mitochondrial (GEP4, P38812); Protein UPS1, mitochondrial (UPS1, Q05776); Mitochondrial distribution and morphology protein 34 (MDM34, P53083); Phosphatidate cytidylyltransferase (CDS1, P38221); Mitochondrial distribution and morphology protein 35 (MDM35, O60200); Maintenance of mitochondrial morphology protein 1 (MMM1, P41800); Mitochondrial distribution and morphology protein 10 (MDM10, P18409); Mitochondrial distribution and morphology protein 12 (MDM12, Q92328); Cardiolipin synthase (CMP-forming) (CRD1, Q07560); lipase Cldp1 (CENPK1137D_3078, N1P9W4); transacylase Taz1p (CENPK1137D_1833, N1NWI7)

## Metabolites
(2E)-Hexadecenoyl-CoA; 1-MLCL(0:0/16:0/16:0/16:0); 1-palmitoylglycerol 3-phosphate; 2-MLCL(16:0/16:0/16:0/0:0); CDP-DG(10:0/14:1(11Z)); CDP-DG(16:1(11Z)/22:1(9Z)); CL(10:0/14:1(11Z)/16:1(11Z)/22:1(9Z)); Coenzyme A; Cytidine monophosphate; Cytidine triphosphate; Glycerol 3-phosphate; Glycerone phosphate; Hydrogen Ion; NADP; NADPH; PA(10:0/14:1(11Z)); PG(16:0/16:0); PGP(16:0/16:0); Palmityl-CoA; Phosphate; Pyrophosphate; Water

## References
PMID 8196651, PMID 7961476, PMID 15210723, PMID 7476212, PMID 8789261, PMID 9169874, PMID 11544256, PMID 8196765, PMID 24374639, PMID 7608137, PMID 1332308, PMID 8972579, PMID 8203164

Pathway: Cardiolipin Biosynthesis CL(10:0/14:1(11Z)/16:1(11Z)/22:1(9Z)) (SMP0003547, PW004345)